AGORA2 Streptococcus pneumoniae GA49447: Reactions with no subsystem
Organism: Streptococcus pneumoniae GA49447
4 reactions and 5 genes.

1. ATP synthase (four protons for one ATP), EC 3.6.3.14
   ADP [cytosol] + 4 H+ [extracellular space] + phosphate [cytosol] → ATP [cytosol] + H2O [cytosol] + 3 H+ [cytosol]
   Genes: SPAR113_RS10775 and unknown gene and SPAR113_RS10780 and unknown gene and SPAR113_RS10770 and unknown genes and SPAR113_RS10765 and SPAR113_RS10760

2. Trimethylamine N-oxide reductase (menaquinol 8), EC 1.6.6.9
   H+ + Menaquinol 8 + Trimethylamine N-oxide → H2O + Menaquinone 8 + trimethylamine  (cytosol)

3. bio1
   0.0079397 10-Formyltetrahydrofolate + 0.0079397 2-Demethylmenaquinone 8 + 0.0079397 5-Methyltetrahydrofolate + 0.0079397 acyl carrier protein + 0.0018061 Peptidoglycan polymer (n subunits) + 0.0079397 Adenosylcobalamin + 0.0018061 Anteisoheptadecanoyllipoteichoic acid (n=24), linked, unsubstituted + 0.0018061 Anteisoheptadecanoyllipoteichoic acid (n=24), linked, N-acetyl-D-glucosamine + 0.0018061 Anteisoheptadecanoyllipoteichoic acid (n=24), linked, D-alanine substituted + 0.0018061 Anteisoheptadecanoyllipoteichoic acid (n=24), linked, glucose substituted + 0.26756 L-alanine + 0.0079397 S-Adenosyl-L-methionine + 0.1934 L-arginine + 0.14833 L-asparagine + 0.14833 L-aspartate + 41.2914 ATP + 0.0079397 calcium(2+) + 0.0079397 Chloride + 0.0085871 cardiolipin (tetraoctadecanoyl, n-C18:0) + 0.0085871 cardiolipin (14-methyl-hexadecanoyl, anteiso-C17) + 0.0085871 cardiolipin (15-methyl-hexadecanoyl, iso-C17) + 0.0079397 CoA + 0.0079397 Co2+ + 0.026124 CTP + 0.0079397 Cu2+ + 0.056954 L-cysteine + 0.016206 dATP + 0.01067 dCTP + 0.01067 dGTP + DNA replication + 0.016206 dTTP + 0.0079397 FAD + 0.0079397 Fe2+ + 0.0079397 Fe3+ + 0.261 L-glutamine + 0.261 L-glutamate + 0.40933 Glycine + 0.0018061 glycerol teichoic acid (n=45), linked, unsubstituted + 0.0018061 glycerol teichoic acid (n=45), linked, D-ala substituted + 0.0018061 glycerol teichoic acid (n=45), linked, glucose substituted + 0.0079397 Reduced glutathione + 0.042403 GTP + 41.257 H+ + 0.081948 L-histidine + 0.0018061 Isoheptadecanoyllipoteichoic acid (n=24), linked, unsubstituted + 0.0018061 Isoheptadecanoyllipoteichoic acid (n=24), linked, N-acetyl-D-glucosamine + 0.0018061 Isoheptadecanoyllipoteichoic acid (n=24), linked, D-alanine substituted + 0.0018061 Isoheptadecanoyllipoteichoic acid (n=24), linked, glucose substituted + 0.27043 L-isoleucine + 0.0079397 potassium + 0.34746 L-leucine + 0.3237 L-lysine + 0.1135 L-methionine + 0.0079397 magnesium + 0.0079397 Mn2+ + 0.0079397 Menaquinone 8 + 0.0079397 NAD+ + 0.0079397 NADP+ + 0.0085871 phosphatidylethanolamine (dioctadecanoyl, n-C18:0) + 0.0085871 Phosphatidylethanolamine (14-methyl-hexadecanoyl, anteiso-C17) + 0.0085871 Phosphatidylethanolamine (15-methyl-hexadecanoyl, iso-C17) + 0.0085871 Phosphatidylglycerol (dioctadecanoyl, n-C18:0) + 0.0085871 Phosphatidylglycerol (14-methyl-hexadecanoyl, anteiso-C17) + 0.0085871 Phosphatidylglycerol (15-methyl-hexadecanoyl, iso-C17) + 0.17619 L-phenylalanine + 0.0079397 Protoheme + 0.16103 L-proline + Protein biosynthesis + 0.0079397 Putrescine + 0.0079397 Pyridoxal 5-phosphate + 0.0079397 Ubiquinone-8 + 0.0079397 Riboflavin + RNA transcription + 0.21675 L-serine + 0.0079397 Siroheme + 0.0079397 sulfate + 0.0079397 Spermidine + 0.0018061 Stearoyllipoteichoic acid (n=24), linked, unsubstituted + 0.0018061 Stearoyllipoteichoic acid (n=24), linked, N-acetyl-D-glucosamine + 0.0018061 Stearoyllipoteichoic acid (n=24), linked, D-alanine substituted + 0.0018061 Stearoyllipoteichoic acid (n=24), linked, glucose substituted + 0.0018061 minor teichoic acid (acetylgalactosamine glucose phosphate, n=30) + 0.0079397 5,6,7,8-Tetrahydrofolate + 0.0079397 Thiamine diphosphate + 0.18684 L-threonine + 0.054496 L-tryptophan + 0.11104 L-tyrosine + 0.0018061 Undecaprenyl diphosphate + 0.028225 UTP + 0.30772 L-valine + 0.0079397 Zinc → 0.0072242 Peptidoglycan polymer (n-1 subunits) + 41.257 ADP + 0.0079397 apoprotein + Produced biomass + 0.0079397 Cobinamide + 0.0079397 5,6-Dimethylbenzimidazole + 45.354 H2O + 41.2491 phosphate + 0.1849 Diphosphate  (cytosol)

4. Trimethylamine N-oxide reductase (demethylmenaquinol 8), EC 1.6.6.9
   2-Demethylmenaquinol 8 + H+ + Trimethylamine N-oxide → 2-Demethylmenaquinone 8 + H2O + trimethylamine  (cytosol)